One subsystem of Path2Models BMID000000142053, a genome-scale metabolic model of Edwardsiella tarda (strain FL6-60): 1 reaction and 1 gene.
The model assigns no subsystems; reactions are grouped by the KEGG pathway of their KEGG reaction, so a group may be only a fragment of its pathway. Arrows are two-way because the pipeline did not curate directions.

1. acetaldehyde:NAD+ oxidoreductase (CoA-acetylating), EC 1.2.1.10
   H(+) + NADH(2-) + acetyl-CoA(4-) <-> CoA + acetaldehyde + NAD(+)  (intracellular)
   Genes: ETAF_1398

Subsystem: Dioxin degradation